Pathway: Propanoate metabolism - Vibrio sp. B1Z05
KEGG pathway viq00640
Organism: Vibrio sp. B1Z05 (Prokaryotes > Bacteria > other Gammaproteobacteria > Vibrio)
Genes are placed on KEGG's reference pathway by orthology. The organism may not use every step.
Only part of this genome's gene assignments is listed here.
Class: Metabolism > Carbohydrate metabolism

[Reactions]
- (Z)-But-2-ene-1,2,3-tricarboxylate <=> (2S,3R)-3-Hydroxybutane-1,2,3-tricarboxylate. (2S,3R)-3-Hydroxybutane-1,2,3-tricarboxylate <=> (Z)-But-2-ene-1,2,3-tricarboxylate + H2O (R04425, EC 4.2.1.99). Catalysed by aconitate hydratase 2 / 2-methylisocitrate dehydratase: acnB (QV280_10255).
- Propanoyl-CoA <=> Propionyladenylate. Propionyladenylate + CoA <=> AMP + Propanoyl-CoA (R00926, EC 6.2.1.1). Catalysed by acetyl-CoA synthetase: acs (QV280_11870).
- Propionyladenylate <=> Propanoate. ATP + Propanoate <=> Diphosphate + Propionyladenylate (R01354, EC 6.2.1.1). Catalysed by acetyl-CoA synthetase: acs.
- Propanoyl phosphate <=> Propanoyl-CoA. Propanoyl-CoA + Orthophosphate <=> Propanoyl phosphate + CoA (R00921, EC 2.3.1.8). Catalysed by phosphate acetyltransferase: pta (QV280_03505).
- 2-Oxobutanoate <=> Propanoyl-CoA. 2-Oxobutanoate + CoA <=> Propanoyl-CoA + Formate (R06987, EC 2.3.1.54). Catalysed by formate C-acetyltransferase: pflB (QV280_05020).
- Enzyme N6-(dihydrolipoyl)lysine => Enzyme N6-(lipoyl)lysine. Enzyme N6-(dihydrolipoyl)lysine + NAD+ <=> Enzyme N6-(lipoyl)lysine + NADH + H+ (R07618, EC 1.8.1.4). Catalysed by dihydrolipoyl dehydrogenase: lpdA (QV280_10345).
- Acetyl-CoA => Malonyl-CoA. ATP + Acetyl-CoA + HCO3- <=> ADP + Orthophosphate + Malonyl-CoA (R00742, EC 6.4.1.2). Catalysed by acetyl-CoA carboxylase, biotin carboxylase subunit: accC (QV280_11885); acetyl-CoA carboxylase carboxyl transferase subunit beta: accD (QV280_08130); acetyl-CoA carboxylase biotin carboxyl carrier protein: accB (QV280_11880).
- Succinate <=> Succinyl-CoA. ATP + Succinate + CoA <=> ADP + Orthophosphate + Succinyl-CoA (R00405, EC 6.2.1.5). Catalysed by succinyl-CoA synthetase alpha subunit: sucD (QV280_08930); succinyl-CoA synthetase beta subunit: sucC (QV280_08935).
